blankName (saracardoso/Metabolic_Models): Acyl-CoA hydrolysis
Organism: Homo sapiens
62 reactions and 8 genes.

1. MAR00154, EC 3.1.2.2
   H2O + propanoyl-CoA => CoA + H+ + propanoate  (cytosol)
   Genes: ACOT7 or ACOT2 or ACOT9 or BAAT or ACOT4 or ACOT1 or ACOT6
   Evidence: PMID 11013297, 11013297

2. MAR00189, EC 3.1.2.2
   H2O + lauroyl-CoA => CoA + H+ + lauric acid  (cytosol)
   Genes: ACOT7 or ACOT2 or BAAT or ACOT4 or ACOT1 or ACOT6 Closed in the default model.

3. MAR00193, EC 3.1.2.2
   H2O + tridecanoyl-CoA => CoA + H+ + tridecylic acid  (cytosol)
   Genes: ACOT7 or ACOT2 or BAAT or ACOT4 or ACOT1 or ACOT6 Closed in the default model.

4. MAR00197, EC 3.1.2.2
   H2O + myristoyl-CoA => CoA + H+ + myristic acid  (cytosol)
   Genes: ACOT7 or ACOT2 or BAAT or ACOT4 or ACOT1 or ACOT6 Closed in the default model.

5. MAR00201, EC 3.1.2.2
   (9E)-tetradecenoyl-CoA + H2O => (9E)-tetradecenoic acid + CoA + H+  (cytosol)
   Genes: ACOT7 or ACOT2 or BAAT or ACOT4 or ACOT1 or ACOT6 Closed in the default model.

6. MAR00206, EC 3.1.2.2
   (7Z)-tetradecenoyl-CoA + H2O => (7Z)-tetradecenoic acid + CoA + H+  (cytosol)
   Genes: ACOT7 or ACOT2 or BAAT or ACOT4 or ACOT1 or ACOT6 Closed in the default model.

7. MAR00210, EC 3.1.2.2
   5-tetradecenoyl-CoA + H2O => CoA + H+ + physeteric acid  (cytosol)
   Genes: ACOT7 or ACOT2 or BAAT or ACOT4 or ACOT1 or ACOT6 Closed in the default model.

8. MAR00214, EC 3.1.2.2
   H2O + pentadecanoyl-CoA => CoA + H+ + pentadecylic acid  (cytosol)
   Genes: ACOT7 or ACOT2 or BAAT or ACOT4 or ACOT1 or ACOT6 Closed in the default model.

9. MAR00223, EC 3.1.2.2
   H2O + palmitoyl-CoA => CoA + H+ + palmitate  (cytosol)
   Genes: ACOT7 or ACOT2 or BAAT or ACOT4 or ACOT1 or ACOT6 Closed in the default model.

10. MAR00230, EC 3.1.2.2
   H2O + palmitoleoyl-CoA => CoA + H+ + palmitolate  (cytosol)
   Genes: ACOT7 or ACOT2 or BAAT or ACOT4 or ACOT1 or ACOT6 Closed in the default model.

11. MAR00234, EC 3.1.2.2
   7-hexadecenoyl-CoA + H2O => 7-palmitoleic acid + CoA + H+  (cytosol)
   Genes: ACOT7 or ACOT2 or BAAT or ACOT4 or ACOT1 or ACOT6 Closed in the default model.

12. MAR00238, EC 3.1.2.2
   H2O + heptadecanoyl-CoA => CoA + H+ + margaric acid  (cytosol)
   Genes: ACOT7 or ACOT2 or BAAT or ACOT4 or ACOT1 or ACOT6 Closed in the default model.

13. MAR00242, EC 3.1.2.2
   (10Z)-heptadecenoyl-CoA + H2O => (10Z)-heptadecenoic acid + CoA + H+  (cytosol)
   Genes: ACOT7 or ACOT2 or BAAT or ACOT4 or ACOT1 or ACOT6 Closed in the default model.

14. MAR00246, EC 3.1.2.2
   9-heptadecenoyl-CoA + H2O => 9-heptadecylenic acid + CoA + H+  (cytosol)
   Genes: ACOT7 or ACOT2 or BAAT or ACOT4 or ACOT1 or ACOT6 Closed in the default model.

15. MAR00250, EC 3.1.2.2
   H2O + stearoyl-CoA => CoA + H+ + stearate  (cytosol)
   Genes: ACOT7 or ACOT2 or BAAT or ACOT4 or ACOT1 or ACOT6
   Evidence: PMID 10092594, 9153233, 16103133, 16940157, 16103133, 16940157, 10578051, 16103133, 16940157, 16103133, 16940157, 16103133, 16940157, 16940157 Closed in the default model.

16. MAR00256, EC 3.1.2.2
   (13Z)-octadecenoyl-CoA + H2O => (13Z)-octadecenoic acid + CoA + H+  (cytosol)
   Genes: ACOT7 or ACOT2 or BAAT or ACOT4 or ACOT1 or ACOT6 Closed in the default model.

17. MAR00260, EC 3.1.2.2
   cis-vaccenoyl-CoA + H2O => cis-vaccenic acid + CoA + H+  (cytosol)
   Genes: ACOT7 or ACOT2 or BAAT or ACOT4 or ACOT1 or ACOT6 Closed in the default model.

18. MAR00264, EC 3.1.2.2
   H2O + oleoyl-CoA => CoA + H+ + oleate  (cytosol)
   Genes: ACOT7 or ACOT2 or BAAT or ACOT4 or ACOT1 or ACOT6 Closed in the default model.

19. MAR00268, EC 3.1.2.2
   (9E)-octadecenoyl-CoA + H2O => CoA + elaidate + H+  (cytosol)
   Genes: ACOT7 or ACOT2 or BAAT or ACOT4 or ACOT1 or ACOT6 Closed in the default model.

20. MAR00272, EC 3.1.2.2
   (7Z)-octadecenoyl-CoA + H2O => (7Z)-octadecenoic acid + CoA + H+  (cytosol)
   Genes: ACOT7 or ACOT2 or BAAT or ACOT4 or ACOT1 or ACOT6 Closed in the default model.

21. MAR00276, EC 3.1.2.2
   (6Z,9Z)-octadecadienoyl-CoA + H2O => (6Z,9Z)-octadecadienoic acid + CoA + H+  (cytosol)
   Genes: ACOT7 or ACOT2 or BAAT or ACOT4 or ACOT1 or ACOT6 Closed in the default model.

22. MAR00280, EC 3.1.2.2
   H2O + nonadecanoyl-CoA => CoA + H+ + nonadecylic acid  (cytosol)
   Genes: ACOT7 or ACOT2 or BAAT or ACOT4 or ACOT1 or ACOT6 Closed in the default model.

23. MAR00284, EC 3.1.2.2
   eicosanoyl-CoA + H2O => CoA + eicosanoate + H+  (cytosol)
   Genes: ACOT7 or ACOT2 or BAAT or ACOT4 or ACOT1 or ACOT6
   Evidence: PMID 10092594, 9153233, 16103133, 16940157, 16103133, 16940157, 10578051, 16103133, 16940157, 16103133, 16940157, 16103133, 16940157, 16940157 Closed in the default model.

24. MAR00290, EC 3.1.2.2
   (13Z)-eicosenoyl-CoA + H2O => (13Z)-eicosenoic acid + CoA + H+  (cytosol)
   Genes: ACOT7 or ACOT2 or BAAT or ACOT4 or ACOT1 or ACOT6 Closed in the default model.

25. MAR00294, EC 3.1.2.2
   (11Z)-eicosenoyl-CoA + H2O => cis-gondoic acid + CoA + H+  (cytosol)
   Genes: ACOT7 or ACOT2 or BAAT or ACOT4 or ACOT1 or ACOT6 Closed in the default model.

26. MAR00298, EC 3.1.2.2
   9-eicosenoyl-CoA + H2O => 9-eicosenoic acid + CoA + H+  (cytosol)
   Genes: ACOT7 or ACOT2 or BAAT or ACOT4 or ACOT1 or ACOT6 Closed in the default model.

27. MAR00302, EC 3.1.2.2
   (8Z,11Z)-eicosadienoyl-CoA + H2O => 8,11-eicosadienoic acid + CoA + H+  (cytosol)
   Genes: ACOT7 or ACOT2 or BAAT or ACOT4 or ACOT1 or ACOT6 Closed in the default model.

28. MAR00306, EC 3.1.2.2
   (5Z,8Z,11Z)-eicosatrienoyl-CoA + H2O => CoA + H+ + mead acid  (cytosol)
   Genes: ACOT7 or ACOT2 or BAAT or ACOT4 or ACOT1 or ACOT6 Closed in the default model.

29. MAR00310, EC 3.1.2.2
   H2O + heneicosanoyl-CoA => CoA + H+ + henicosanoic acid  (cytosol)
   Genes: ACOT7 or ACOT2 or BAAT or ACOT4 or ACOT1 or ACOT6 Closed in the default model.

30. MAR00314, EC 3.1.2.2
   docosanoyl-CoA + H2O => behenic acid + CoA + H+  (cytosol)
   Genes: ACOT7 or ACOT2 or BAAT or ACOT4 or ACOT1 or ACOT6
   Evidence: PMID 10092594, 9153233, 16103133, 16940157, 16103133, 16940157, 10578051, 16103133, 16940157, 16103133, 16940157, 16103133, 16940157, 16940157 Closed in the default model.

31. MAR00320, EC 3.1.2.2
   (13Z)-docosenoyl-CoA + H2O => cis-erucic acid + CoA + H+  (cytosol)
   Genes: ACOT7 or ACOT2 or BAAT or ACOT4 or ACOT1 or ACOT6 Closed in the default model.

32. MAR00324, EC 3.1.2.2
   (11Z)-docosenoyl-CoA + H2O => cis-cetoleic acid + CoA + H+  (cytosol)
   Genes: ACOT7 or ACOT2 or BAAT or ACOT4 or ACOT1 or ACOT6 Closed in the default model.

33. MAR00328, EC 3.1.2.2
   H2O + tricosanoyl-CoA => CoA + H+ + tricosanoic acid  (cytosol)
   Genes: ACOT7 or ACOT2 or BAAT or ACOT4 or ACOT1 or ACOT6 Closed in the default model.

34. MAR00332, EC 3.1.2.2
   H2O + tetracosanoyl-CoA => CoA + H+ + lignocerate  (cytosol)
   Genes: ACOT7 or ACOT2 or BAAT or ACOT4 or ACOT1 or ACOT6
   Evidence: PMID 10092594, 9153233, 16103133, 16940157, 16103133, 16940157, 10578051, 16103133, 16940157, 16103133, 16940157, 16103133, 16940157, 16940157 Closed in the default model.

35. MAR00338, EC 3.1.2.2
   (15Z)-tetracosenoyl-CoA + H2O => CoA + H+ + nervonic acid  (cytosol)
   Genes: ACOT7 or ACOT2 or BAAT or ACOT4 or ACOT1 or ACOT6 Closed in the default model.

36. MAR00342, EC 3.1.2.2
   H2O + hexacosanoyl-CoA => cerotic acid + CoA + H+  (cytosol)
   Genes: ACOT7 or ACOT2 or BAAT or ACOT4 or ACOT1 or ACOT6 Closed in the default model.

37. MAR00346, EC 3.1.2.2
   H2O + hexacosenoyl-CoA => CoA + H+ + ximenic acid  (cytosol)
   Genes: ACOT7 or ACOT2 or BAAT or ACOT4 or ACOT1 or ACOT6 Closed in the default model.

38. MAR00350, EC 3.1.2.2
   H2O + linolenoyl-CoA => CoA + H+ + linolenate  (cytosol)
   Genes: ACOT7 or ACOT2 or BAAT or ACOT4 or ACOT1 or ACOT6 Closed in the default model.

39. MAR00354, EC 3.1.2.2
   (6Z,9Z,12Z,15Z)-octadecatetraenoyl-CoA + H2O => CoA + H+ + stearidonic acid  (cytosol)
   Genes: ACOT7 or ACOT2 or BAAT or ACOT4 or ACOT1 or ACOT6 Closed in the default model.

40. MAR00358, EC 3.1.2.2
   (8Z,11Z,14Z,17Z)-eicosatetraenoyl-CoA + H2O => CoA + H+ + omega-3-arachidonic acid  (cytosol)
   Genes: ACOT7 or ACOT2 or BAAT or ACOT4 or ACOT1 or ACOT6 Closed in the default model.

41. MAR00362, EC 3.1.2.2
   (5Z,8Z,11Z,14Z,17Z)-eicosapentaenoyl-CoA + H2O => CoA + EPA + H+  (cytosol)
   Genes: ACOT7 or ACOT2 or BAAT or ACOT4 or ACOT1 or ACOT6 Closed in the default model.

42. MAR00366, EC 3.1.2.2
   (7Z,10Z,13Z,16Z,19Z)-docosapentaenoyl-CoA + H2O => CoA + DPA + H+  (cytosol)
   Genes: ACOT7 or ACOT2 or BAAT or ACOT4 or ACOT1 or ACOT6 Closed in the default model.

43. MAR00370, EC 3.1.2.2
   (9Z,12Z,15Z,18Z,21Z)-tetracosapentaenoyl-CoA + H2O => (9Z,12Z,15Z,18Z,21Z)-TPA + CoA + H+  (cytosol)
   Genes: ACOT7 or ACOT2 or BAAT or ACOT4 or ACOT1 or ACOT6 Closed in the default model.

44. MAR00374, EC 3.1.2.2
   (6Z,9Z,12Z,15Z,18Z,21Z)-tetracosahexaenoyl-CoA + H2O => (6Z,9Z,12Z,15Z,18Z,21Z)-THA + CoA + H+  (cytosol)
   Genes: ACOT7 or ACOT2 or BAAT or ACOT4 or ACOT1 or ACOT6 Closed in the default model.

45. MAR00378, EC 3.1.2.2
   (4Z,7Z,10Z,13Z,16Z,19Z)-docosahexaenoyl-CoA + H2O => CoA + DHA + H+  (cytosol)
   Genes: ACOT7 or ACOT2 or BAAT or ACOT4 or ACOT1 or ACOT6 Closed in the default model.

46. MAR00382, EC 3.1.2.2
   (11Z,14Z,17Z)-eicosatrienoyl-CoA + H2O => (11Z,14Z,17Z)-eicosatrienoic acid + CoA + H+  (cytosol)
   Genes: ACOT7 or ACOT2 or BAAT or ACOT4 or ACOT1 or ACOT6 Closed in the default model.

47. MAR00386, EC 3.1.2.2
   13,16,19-docosatrienoyl-CoA + H2O => 13,16,19-docosatrienoic acid + CoA + H+  (cytosol)
   Genes: ACOT7 or ACOT2 or BAAT or ACOT4 or ACOT1 or ACOT6 Closed in the default model.

48. MAR00390, EC 3.1.2.2
   10,13,16,19-docosatetraenoyl-CoA + H2O => 10,13,16,19-docosatetraenoic acid + CoA + H+  (cytosol)
   Genes: ACOT7 or ACOT2 or BAAT or ACOT4 or ACOT1 or ACOT6 Closed in the default model.

49. MAR00394, EC 3.1.2.2
   12,15,18,21-tetracosatetraenoyl-CoA + H2O => 12,15,18,21-tetracosatetraenoic acid + CoA + H+  (cytosol)
   Genes: ACOT7 or ACOT2 or BAAT or ACOT4 or ACOT1 or ACOT6 Closed in the default model.

50. MAR00398, EC 3.1.2.2
   H2O + linoleoyl-CoA => CoA + H+ + linoleate  (cytosol)
   Genes: ACOT7 or ACOT2 or BAAT or ACOT4 or ACOT1 or ACOT6 Closed in the default model.

51. MAR00402, EC 3.1.2.2
   gamma-linolenoyl-CoA + H2O => CoA + gamma-linolenate + H+  (cytosol)
   Genes: ACOT7 or ACOT2 or BAAT or ACOT4 or ACOT1 or ACOT6 Closed in the default model.

52. MAR00406, EC 3.1.2.2
   dihomo-gamma-linolenoyl-CoA + H2O => CoA + dihomo-gamma-linolenate + H+  (cytosol)
   Genes: ACOT7 or ACOT2 or BAAT or ACOT4 or ACOT1 or ACOT6 Closed in the default model.

53. MAR00410, EC 3.1.2.2
   arachidonyl-CoA + H2O => arachidonate + CoA + H+  (cytosol)
   Genes: ACOT7 or ACOT2 or BAAT or ACOT4 or ACOT1 or ACOT6 Closed in the default model.

54. MAR00414, EC 3.1.2.2
   (7Z,10Z,13Z,16Z)-docosatetraenoyl-CoA + H2O => adrenic acid + CoA + H+  (cytosol)
   Genes: ACOT7 or ACOT2 or BAAT or ACOT4 or ACOT1 or ACOT6 Closed in the default model.

55. MAR00418, EC 3.1.2.2
   (9Z,12Z,15Z,18Z)-tetracosatetraenoyl-CoA + H2O => (9Z,12Z,15Z,18Z)-TTA + CoA + H+  (cytosol)
   Genes: ACOT7 or ACOT2 or BAAT or ACOT4 or ACOT1 or ACOT6 Closed in the default model.

56. MAR00422, EC 3.1.2.2
   (6Z,9Z,12Z,15Z,18Z)-tetracosapentaenoyl-CoA + H2O => (6Z,9Z,12Z,15Z,18Z)-TPA + CoA + H+  (cytosol)
   Genes: ACOT7 or ACOT2 or BAAT or ACOT4 or ACOT1 or ACOT6 Closed in the default model.

57. MAR00426, EC 3.1.2.2
   (4Z,7Z,10Z,13Z,16Z)-docosapentaenoyl-CoA + H2O => (4Z,7Z,10Z,13Z,16Z)-DPA + CoA + H+  (cytosol)
   Genes: ACOT7 or ACOT2 or BAAT or ACOT4 or ACOT1 or ACOT6 Closed in the default model.

58. MAR00430, EC 3.1.2.2
   (11Z,14Z)-eicosadienoyl-CoA + H2O => (11Z,14Z)-eicosadienoic acid + CoA + H+  (cytosol)
   Genes: ACOT7 or ACOT2 or BAAT or ACOT4 or ACOT1 or ACOT6 Closed in the default model.

59. MAR00434, EC 3.1.2.2
   (13Z,16Z)-docosadienoyl-CoA + H2O => (13Z,16Z)-docosadienoic acid + CoA + H+  (cytosol)
   Genes: ACOT7 or ACOT2 or BAAT or ACOT4 or ACOT1 or ACOT6 Closed in the default model.

60. MAR00438, EC 3.1.2.2
   10,13,16-docosatrienoyl-CoA + H2O => 10,13,16-docosatriynoic acid + CoA + H+  (cytosol)
   Genes: ACOT7 or ACOT2 or BAAT or ACOT4 or ACOT1 or ACOT6 Closed in the default model.

61. MAR03475, EC 3.1.2.27
   acetyl-CoA + H2O => acetate + CoA + H+  (peroxisome)
   Genes: ACOT8
   Evidence: PMID 10092594, 16756494

62. MAR03477
   formyl-CoA + H2O => CoA + formate + H+  (cytosol)
   Evidence: PMID 9166898

Genes: ACOT7, ACOT2, ACOT9, BAAT, ACOT4, ACOT1, ACOT6, ACOT8